Vitamin B2 metabolism in Prevotella melaninogenica ATCC 25845
Subsystem of AGORA2 Prevotella melaninogenica ATCC 25845, a genome-scale metabolic model of Prevotella melaninogenica ATCC 25845, version 2.01. It holds 14 reactions and 13 genes.
Reactions are grouped by the subsystem they have in other AGORA2 strains.

- D-ribulose 5-phosphate(2-) -> 3,4-dihydroxy-2-butanone 4-phosphate + Formate + H+ in the cytoplasm. 3,4-Dihydroxy-2-butanone-4-phosphate synthase (EC 4.1.99.12), encoded by 553174.6.401_6.peg. MetaNetX MNXR26412.
- 4-(1-D-Ribitylamino)-5-aminouracil + 3,4-dihydroxy-2-butanone 4-phosphate -> 6,7-Dimethyl-8-(1-D-ribityl)lumazine + 2 H2O + phosphate in the cytoplasm. riboflavin synthase (EC 2.5.1.9), encoded by 553174.6.1910_8.peg. MetaNetX MNXR82301.
- 2 6,7-Dimethyl-8-(1-D-ribityl)lumazine -> 4-(1-D-Ribitylamino)-5-aminouracil + Riboflavin in the cytoplasm. riboflavin synthase (EC 2.5.1.9), encoded by 553174.6.1693_10.peg. MetaNetX MNXR84099.
- ATP + Riboflavin -> ADP + FMN + H+ in the cytoplasm. Riboflavin Kinase (EC 2.7.1.26), encoded by 553174.6.2181_17_19.peg. KEGG R00549; MetaNetX MNXR103429.
- ATP + FMN + H+ -> FAD + Diphosphate in the cytoplasm. FMN Adenylyltransferase (EC 2.7.7.2), encoded by 553174.6.2181_17_19.peg. Rhea 17240; KEGG R00161; MetaNetX MNXR95501.
- 4 Fe2+ + 4 H+ + O2 -> 4 Fe3+ + 2 H2O in the cytoplasm. Ferroxidase (EC 1.16.3.1), encoded by g.2241.peg.145. MetaNetX MNXR2250.
- GTP + 3 H2O -> 2,5-Diamino-6-hydroxy-4-(5-phosphoribosylamino)-pyrimidine + Formate + 2 H+ + Diphosphate in the cytoplasm. GTP cyclohydrolase II (EC 3.5.4.25), encoded by 553174.6.401_6.peg. MetaNetX MNXR2835.
- 2,5-Diamino-6-hydroxy-4-(5-phosphoribosylamino)-pyrimidine + H2O + H+ -> 5-Amino-6-(5-phosphoribosylamino)uracil + Ammonium in the cytoplasm. diaminohydroxyphosphoribosylaminopyrimidine deaminase (EC 3.5.4.26), encoded by g.2241.peg.605 and g.2241.peg.605. MetaNetX MNXR82287.
- 5-Amino-6-(5-phosphoribosylamino)uracil + H+ + NADPH -> 5-Amino-6-(5-phosphoribitylamino)uracil + NADP+ in the cytoplasm. 5-amino-6-(5-phosphoribosylamino)uracil reductase (EC 1.1.1.193), encoded by 553174.6.1280_2_5.peg. MetaNetX MNXR745.
- 5-Amino-6-(5-phosphoribitylamino)uracil + H2O -> 4-(1-D-Ribitylamino)-5-aminouracil + phosphate in the cytoplasm. pyrimidine phosphatase (EC 3.1.3.-), no gene assigned. MetaNetX MNXR4352.
- GTP + 3 H2O -> 2,5-Diamino-6-(ribosylamino)-4-(3H)-pyrimidinone 5-phosphate + Formate + 2 H+ + Diphosphate in the cytoplasm. GTP cyclohydrolase II (25drapp) (EC 3.5.4.25), encoded by 553174.3.peg.1197.
- 2,5-Diamino-6-(ribosylamino)-4-(3H)-pyrimidinone 5-phosphate + H2O + H+ -> 5-Amino-6-(5-phosphoribosylamino)uracil + Ammonium in the cytoplasm. diaminohydroxyphosphoribosylaminopryrimidine deaminase (25drapp) (EC 3.5.4.26), encoded by 553174.6.1280_2_5.peg.
- ATP + GTP -> AMP + Guanosine 3-diphosphate 5-triphosphate + H+ in the cytoplasm. GTP diphosphokinase (EC 2.7.6.5), encoded by g.2241.peg.435 or g.2241.peg.911. MetaNetX MNXR69192.
- H2O + NMN -> phosphate + N-Ribosylnicotinamide in the cytoplasm. 5-Nucleotidase (dTMP) (EC 3.1.3.35, 3.1.3.5, 3.1.3.89), encoded by g.2241.peg.1109 or g.2241.peg.1528 or g.2241.peg.1197. MetaNetX MNXR15016.